# Fatty acid metabolism - Streptococcus nidrosiense
KEGG pathway snid01212
Organism: Streptococcus nidrosiense (Prokaryotes > Bacteria > Bacilli > Streptococcus)
The steps and any description are KEGG's general ones. This genome's genes are matched to them by orthology.
Only part of this genome's gene assignments is listed here.
Class: Pathway map

## Fatty acid biosynthesis, elongation (module M00083, complete in this genome)
(1) Acetyl-[acyl-carrier protein] + Malonyl-[acyl-carrier protein] => Acetoacetyl-[acp]. Acetyl-[acyl-carrier protein] + Malonyl-[acyl-carrier protein] <=> Acetoacetyl-[acp] + CO2 + Acyl-carrier protein (R04355, EC 2.3.1.179). Catalysed by 3-oxoacyl-[acyl-carrier-protein] synthase II: fabF (AAFQ93_04025).
(2) Acetoacetyl-[acp] => (3R)-3-Hydroxybutanoyl-[acyl-carrier protein]. (3R)-3-Hydroxybutanoyl-[acyl-carrier protein] + NADP+ <=> Acetoacetyl-[acp] + NADPH + H+ (R04533, EC 1.1.1.100). Catalysed by 3-oxoacyl-[acyl-carrier protein] reductase: AAFQ93_08050.
(3) (3R)-3-Hydroxybutanoyl-[acyl-carrier protein] => But-2-enoyl-[acyl-carrier protein]. (3R)-3-Hydroxybutanoyl-[acyl-carrier protein] <=> But-2-enoyl-[acyl-carrier protein] + H2O (R04428, EC 4.2.1.59). Catalysed by 3-hydroxyacyl-[acyl-carrier-protein] dehydratase: fabZ (AAFQ93_04035).
(4) But-2-enoyl-[acyl-carrier protein] => Butyryl-[acp]. Butyryl-[acp] + NAD+ <=> But-2-enoyl-[acyl-carrier protein] + NADH + H+ (R04429, EC 1.3.1.9). Catalysed by enoyl-[acyl-carrier protein] reductase II: fabK (AAFQ93_04010).
(5) Butyryl-[acp] + Malonyl-[acyl-carrier protein] => 3-Oxohexanoyl-[acp]. Butyryl-[acp] + Malonyl-[acyl-carrier protein] <=> 3-Oxohexanoyl-[acp] + CO2 + Acyl-carrier protein (R04952, EC 2.3.1.179). Catalysed by 3-oxoacyl-[acyl-carrier-protein] synthase II: fabF.
(6) 3-Oxohexanoyl-[acp] => (3R)-3-Hydroxyhexanoyl-[acyl-carrier protein]. (3R)-3-Hydroxyhexanoyl-[acyl-carrier protein] + NADP+ <=> 3-Oxohexanoyl-[acp] + NADPH + H+ (R04953, EC 1.1.1.100). Catalysed by 3-oxoacyl-[acyl-carrier protein] reductase: AAFQ93_08050.
(7) (3R)-3-Hydroxyhexanoyl-[acyl-carrier protein] => trans-Hex-2-enoyl-[acp]. (3R)-3-Hydroxyhexanoyl-[acyl-carrier protein] <=> trans-Hex-2-enoyl-[acp] + H2O (R04954, EC 4.2.1.59). Catalysed by 3-hydroxyacyl-[acyl-carrier-protein] dehydratase: fabZ.
(8) trans-Hex-2-enoyl-[acp] => Hexanoyl-[acp]. Hexanoyl-[acp] + NAD+ <=> trans-Hex-2-enoyl-[acp] + NADH + H+ (R04955, EC 1.3.1.9). Catalysed by enoyl-[acyl-carrier protein] reductase II: fabK.
(9) Hexanoyl-[acp] + Malonyl-[acyl-carrier protein] => 3-Oxooctanoyl-[acp]. Hexanoyl-[acp] + Malonyl-[acyl-carrier protein] <=> 3-Oxooctanoyl-[acp] + CO2 + Acyl-carrier protein (R04957, EC 2.3.1.179). Catalysed by 3-oxoacyl-[acyl-carrier-protein] synthase II: fabF.
(10) 3-Oxooctanoyl-[acp] => (3R)-3-Hydroxyoctanoyl-[acyl-carrier protein]. (3R)-3-Hydroxyoctanoyl-[acyl-carrier protein] + NADP+ <=> 3-Oxooctanoyl-[acp] + NADPH + H+ (R04536, EC 1.1.1.100). Catalysed by 3-oxoacyl-[acyl-carrier protein] reductase: AAFQ93_08050.
(11) (3R)-3-Hydroxyoctanoyl-[acyl-carrier protein] => trans-Oct-2-enoyl-[acp]. (3R)-3-Hydroxyoctanoyl-[acyl-carrier protein] <=> trans-Oct-2-enoyl-[acp] + H2O (R04537, EC 4.2.1.59). Catalysed by 3-hydroxyacyl-[acyl-carrier-protein] dehydratase: fabZ.
(12) trans-Oct-2-enoyl-[acp] => Octanoyl-[acp]. Octanoyl-[acp] + NAD+ <=> trans-Oct-2-enoyl-[acp] + NADH + H+ (R04958, EC 1.3.1.9). Catalysed by enoyl-[acyl-carrier protein] reductase II: fabK.
(13) Octanoyl-[acp] + Malonyl-[acyl-carrier protein] => 3-Oxodecanoyl-[acp]. Octanoyl-[acp] + Malonyl-[acyl-carrier protein] <=> 3-Oxodecanoyl-[acp] + CO2 + Acyl-carrier protein (R04960, EC 2.3.1.179). Catalysed by 3-oxoacyl-[acyl-carrier-protein] synthase II: fabF.
(14) 3-Oxodecanoyl-[acp] => (3R)-3-Hydroxydecanoyl-[acyl-carrier protein]. (3R)-3-Hydroxydecanoyl-[acyl-carrier protein] + NADP+ <=> 3-Oxodecanoyl-[acp] + NADPH (R04534, EC 1.1.1.100). Catalysed by 3-oxoacyl-[acyl-carrier protein] reductase: AAFQ93_08050.
(15) (3R)-3-Hydroxydecanoyl-[acyl-carrier protein] => trans-Dec-2-enoyl-[acp]. (3R)-3-Hydroxydecanoyl-[acyl-carrier protein] <=> trans-Dec-2-enoyl-[acp] + H2O (R04535, EC 4.2.1.59). Catalysed by 3-hydroxyacyl-[acyl-carrier-protein] dehydratase: fabZ.
(16) trans-Dec-2-enoyl-[acp] => Decanoyl-[acp]. Decanoyl-[acp] + NAD+ <=> trans-Dec-2-enoyl-[acp] + NADH + H+ (R04961, EC 1.3.1.9). Catalysed by enoyl-[acyl-carrier protein] reductase II: fabK.
(17) Decanoyl-[acp] + Malonyl-[acyl-carrier protein] => 3-Oxododecanoyl-[acp]. Decanoyl-[acp] + Malonyl-[acyl-carrier protein] <=> 3-Oxododecanoyl-[acp] + CO2 + Acyl-carrier protein (R04963, EC 2.3.1.179). Catalysed by 3-oxoacyl-[acyl-carrier-protein] synthase II: fabF.
(18) 3-Oxododecanoyl-[acp] => (3R)-3-Hydroxydodecanoyl-[acyl-carrier protein]. (3R)-3-Hydroxydodecanoyl-[acyl-carrier protein] + NADP+ <=> 3-Oxododecanoyl-[acp] + NADPH + H+ (R04964, EC 1.1.1.100). Catalysed by 3-oxoacyl-[acyl-carrier protein] reductase: AAFQ93_08050.
(19) (3R)-3-Hydroxydodecanoyl-[acyl-carrier protein] => trans-Dodec-2-enoyl-[acp]. (3R)-3-Hydroxydodecanoyl-[acyl-carrier protein] <=> trans-Dodec-2-enoyl-[acp] + H2O (R04965, EC 4.2.1.59). Catalysed by 3-hydroxyacyl-[acyl-carrier-protein] dehydratase: fabZ.
(20) trans-Dodec-2-enoyl-[acp] => Dodecanoyl-[acyl-carrier protein]. Dodecanoyl-[acyl-carrier protein] + NAD+ <=> trans-Dodec-2-enoyl-[acp] + NADH + H+ (R04724, EC 1.3.1.9). Catalysed by enoyl-[acyl-carrier protein] reductase II: fabK.
(21) Dodecanoyl-[acyl-carrier protein] + Malonyl-[acyl-carrier protein] => 3-Oxotetradecanoyl-[acp]. Dodecanoyl-[acyl-carrier protein] + Malonyl-[acyl-carrier protein] <=> 3-Oxotetradecanoyl-[acp] + CO2 + Acyl-carrier protein (R04726, EC 2.3.1.179). Catalysed by 3-oxoacyl-[acyl-carrier-protein] synthase II: fabF.
(22) 3-Oxotetradecanoyl-[acp] => (3R)-3-Hydroxytetradecanoyl-[acyl-carrier protein]. (3R)-3-Hydroxytetradecanoyl-[acyl-carrier protein] + NADP+ <=> 3-Oxotetradecanoyl-[acp] + NADPH + H+ (R04566, EC 1.1.1.100). Catalysed by 3-oxoacyl-[acyl-carrier protein] reductase: AAFQ93_08050.
(23) (3R)-3-Hydroxytetradecanoyl-[acyl-carrier protein] => trans-Tetradec-2-enoyl-[acp]. (3R)-3-Hydroxytetradecanoyl-[acyl-carrier protein] <=> trans-Tetradec-2-enoyl-[acp] + H2O (R04568, EC 4.2.1.59). Catalysed by 3-hydroxyacyl-[acyl-carrier-protein] dehydratase: fabZ.
(24) trans-Tetradec-2-enoyl-[acp] => Tetradecanoyl-[acp]. Tetradecanoyl-[acp] + NAD+ <=> trans-Tetradec-2-enoyl-[acp] + NADH + H+ (R04966, EC 1.3.1.9). Catalysed by enoyl-[acyl-carrier protein] reductase II: fabK.
(25) Tetradecanoyl-[acp] + Malonyl-[acyl-carrier protein] => 3-Oxohexadecanoyl-[acp]. Tetradecanoyl-[acp] + Malonyl-[acyl-carrier protein] <=> 3-Oxohexadecanoyl-[acp] + CO2 + Acyl-carrier protein (R04968, EC 2.3.1.179). Catalysed by 3-oxoacyl-[acyl-carrier-protein] synthase II: fabF.
(26) 3-Oxohexadecanoyl-[acp] => (3R)-3-Hydroxypalmitoyl-[acyl-carrier protein]. (3R)-3-Hydroxypalmitoyl-[acyl-carrier protein] + NADP+ <=> 3-Oxohexadecanoyl-[acp] + NADPH + H+ (R04543, EC 1.1.1.100). Catalysed by 3-oxoacyl-[acyl-carrier protein] reductase: AAFQ93_08050.
(27) (3R)-3-Hydroxypalmitoyl-[acyl-carrier protein] => trans-Hexadec-2-enoyl-[acp]. (3R)-3-Hydroxypalmitoyl-[acyl-carrier protein] <=> trans-Hexadec-2-enoyl-[acp] + H2O (R04544, EC 4.2.1.59). Catalysed by 3-hydroxyacyl-[acyl-carrier-protein] dehydratase: fabZ.
(28) trans-Hexadec-2-enoyl-[acp] => Hexadecanoyl-[acp]. Hexadecanoyl-[acp] + NAD+ <=> trans-Hexadec-2-enoyl-[acp] + NADH + H+ (R04969, EC 1.3.1.9). Catalysed by enoyl-[acyl-carrier protein] reductase II: fabK.

## Further reactions
Acetyl-CoA => Malonyl-CoA. ATP + Acetyl-CoA + HCO3- <=> ADP + Orthophosphate + Malonyl-CoA (R00742, EC 6.4.1.2). Catalysed by acetyl-CoA carboxylase, biotin carboxylase subunit: accC (AAFQ93_04040); acetyl-CoA carboxylase carboxyl transferase subunit beta: accD (AAFQ93_04045); acetyl-CoA carboxylase biotin carboxyl carrier protein: accB (AAFQ93_04030).
Malonyl-CoA => Malonyl-[acyl-carrier protein]. Malonyl-CoA + Acyl-carrier protein <=> CoA + Malonyl-[acyl-carrier protein] (R01626, EC 2.3.1.39). Catalysed by [acyl-carrier-protein] S-malonyltransferase: fabD (AAFQ93_04015).
Hexadecanoyl-[acp] => 3-Oxostearoyl-[acp]. Hexadecanoyl-[acp] + Malonyl-[acyl-carrier protein] <=> 3-Oxostearoyl-[acp] + Acyl-carrier protein + CO2 (R07762, EC 2.3.1.179). Catalysed by 3-oxoacyl-[acyl-carrier-protein] synthase II: fabF.
3-Oxostearoyl-[acp] => (3R)-3-Hydroxyoctadecanoyl-[acyl-carrier protein]. 3-Oxostearoyl-[acp] + NADPH + H+ <=> (3R)-3-Hydroxyoctadecanoyl-[acyl-carrier protein] + NADP+ (R07763, EC 1.1.1.100). Catalysed by 3-oxoacyl-[acyl-carrier protein] reductase: AAFQ93_08050.
(3R)-3-Hydroxyoctadecanoyl-[acyl-carrier protein] => (2E)-Octadecenoyl-[acp]. (3R)-3-Hydroxyoctadecanoyl-[acyl-carrier protein] <=> (2E)-Octadecenoyl-[acp] + H2O (R07764, EC 2.3.1.-, 4.2.1.-). Catalysed by 3-hydroxyacyl-[acyl-carrier-protein] dehydratase: fabZ.
(2E)-Octadecenoyl-[acp] => Octadecanoyl-[acyl-carrier protein]. (2E)-Octadecenoyl-[acp] + NADH + H+ <=> Octadecanoyl-[acyl-carrier protein] + NAD+ (R07765, EC 1.3.1.9). Catalysed by enoyl-[acyl-carrier protein] reductase II: fabK.

## Modules complete in this genome
Fatty acid biosynthesis, elongation (M00083)
